# Cardiolipin Biosynthesis CL(i-12:0/i-24:0/a-15:0/i-12:0)[rac] (PW519691)

Organism: Homo sapiens
Category: Metabolic

## Reactions among these elements
1. Dihydroxyacetone phosphate + NADH => Glycerol 3-phosphate + NAD; catalyst: Glycerol-3-phosphate dehydrogenase [NAD(+)], cytoplasmic (GPD1)
2. Isododecanoyl-CoA + Glycerol 3-phosphate => Coenzyme A + LysoPA(i-12:0/0:0); catalyst: Glycerol-3-phosphate acyltransferase (GPAM)
3. LysoPA(i-12:0/0:0) + Isotetracosanoyl-CoA => PA(i-12:0/i-24:0) + Coenzyme A; catalyst: 1-Acyl-sn-glycerol-3-phosphate acyltransferase epsilon (AGPAT5)
4. Cytidine triphosphate + PA(i-12:0/i-24:0) => Pyrophosphate + CDP-DG(i-12:0/i-24:0); catalyst: Phosphatidate cytidylyltransferase 2 (CDS2)
5. CDP-DG(i-12:0/i-24:0) + Glycerol 3-phosphate => PGP(i-12:0/i-24:0) + Cytidine monophosphate; catalyst: CDP-diacylglycerol--glycerol-3-phosphate 3-phosphatidyltransferase, mitochondrial (PGS1)

## Proteins
Glycerol-3-phosphate dehydrogenase [NAD(+)], cytoplasmic (GPD1, P21695); 1-Acyl-sn-glycerol-3-phosphate acyltransferase epsilon (AGPAT5, Q9NUQ2); Phosphatidate cytidylyltransferase 2 (CDS2, O95674); CDP-diacylglycerol--glycerol-3-phosphate 3-phosphatidyltransferase, mitochondrial (PGS1, Q32NB8); Phosphatidylglycerophosphatase and protein-tyrosine phosphatase 1 (PTPMT1, Q8WUK0); Cardiolipin synthase (CRLS1, Q9UJA2); Glycerol-3-phosphate acyltransferase

## Genes in the diagram
GPAM

## Metabolites
CDP-DG(a-15:0/i-12:0); CDP-DG(i-12:0/i-24:0); Coenzyme A; Cytidine monophosphate; Cytidine triphosphate; Dihydroxyacetone phosphate; Glycerol 3-phosphate; Hydrogen Ion; Isododecanoyl-CoA; Isotetracosanoyl-CoA; LysoPA(i-12:0/0:0); NAD; NADH; PA(i-12:0/i-24:0); PG(16:0/16:0); PGP(i-12:0/i-24:0); Phosphate; Pyrophosphate; Water

## Description
Cardiolipin (CL) is an important component of the inner mitochondrial membrane where it constitutes about 20% of the total lipid composition. It is essential for the optimal function of numerous enzymes that are involved in mitochondrial energy metabolism (Wikipedia). Cardiolipin biosynthesis occurs mainly in the mitochondria, but there also exists an alternative synthesis route for CDP-diacylglycerol that takes place in the endoplasmic reticulum. This second route may supplement this pathway. All membrane-localized enzymes are coloured dark green in the image. First, dihydroxyacetone phosphate (or glycerone phosphate) from glycolysis is used by the cytosolic enzyme glycerol-3-phosphate dehydrogenase [NAD(+)] to synthesize sn-glycerol 3-phosphate. Second, the mitochondrial outer membrane enzyme glycerol-3-phosphate acyltransferase esterifies an acyl-group to the sn-1 position of sn-glycerol 3-phosphate to form 1-acyl-sn-glycerol 3-phosphate (lysophosphatidic acid or LPA). Third, the enzyme 1-acyl-sn-glycerol-3-phosphate acyltransferase converts LPA into phosphatidic acid (PA or 1,2-diacyl-sn-glycerol 3-phosphate) by esterifying an acyl-group to the sn-2 position of the glycerol backbone. PA is then transferred to the inner mitochondrial membrane to continue cardiolipin synthesis. Fourth, magnesium-dependent phosphatidate cytidylyltransferase catalyzes the conversion of PA into CDP-diacylglycerol. Fifth, CDP-diacylglycerol--glycerol-3-phosphate 3-phosphatidyltransferase synthesizes phosphatidylglycerophosphate (PGP). Sixth, phosphatidylglycerophosphatase and protein-tyrosine phosphatase dephosphorylates PGP to form phosphatidylglycerol (PG). Last, cardiolipin synthase catalyzes the synthesis of cardiolipin by transferring a phosphatidyl group from a second CDP-diacylglycerol to PG. It requires a divalent metal cation cofactor.

## References
PMID 16678169, PMID 21173190, PMID 22409430, PMID 16460752, PMID 18238778